One subsystem of Path2Models BMID000000142298, a genome-scale metabolic model of Bordetella bronchiseptica (strain MO149): 20 reactions and 29 genes.
The model assigns no subsystems; reactions are grouped by the KEGG pathway of their KEGG reaction, so a group may be only a fragment of its pathway. Arrows are two-way because the pipeline did not curate directions.

1. butanoyl-CoA:acetyl-CoA C-butanoyltransferase, EC 2.3.1.155, 2.3.1.16, 2.3.1.9
   CoA + 3-oxohexanoyl-CoA <-> acetyl-CoA(4-) + butanoyl-CoA  (intracellular)
   Genes: BN115_0521 or BN115_0587 or BN115_0639 or BN115_1697 or BN115_1787 or BN115_2011 or BN115_2369 or BN115_3270 or BN115_3932 or BN115_4604

2. (S)-hydroxyhexanoyl-CoA:NAD+ oxidoreductase, EC 1.1.1.211, 1.1.1.35
   H(+) + NADH(2-) + 3-oxohexanoyl-CoA <-> (S)-3-hydroxyhexanoyl-CoA + NAD(+)  (intracellular)
   Genes: BN115_1694 or BN115_1696 or BN115_2370

3. (S)-Hydroxyhexanoyl-CoA hydro-lyase, EC 4.2.1.-, 4.2.1.17, 4.2.1.74
   H2O + trans-hex-2-enoyl-CoA <-> (S)-3-hydroxyhexanoyl-CoA  (intracellular)
   Genes: BN115_0349 or BN115_0603 or BN115_0736 or BN115_1070 or BN115_1696 or BN115_3771 or BN115_4159 or BN115_4265 or BN115_4290

4. (S)-hydroxyoctanoyl-CoA:NAD+ oxidoreductase, EC 1.1.1.211, 1.1.1.35
   H(+) + NADH(2-) + 3-oxooctanoyl-CoA <-> (S)-3-hydroxyoctanoyl-CoA + NAD(+)  (intracellular)
   Genes: BN115_1694 or BN115_1696 or BN115_2370

5. (S)-Hydroxyoctanoyl-CoA hydro-lyase, EC 4.2.1.17, 4.2.1.74
   H2O + trans-oct-2-enoyl-CoA <-> (S)-3-hydroxyoctanoyl-CoA  (intracellular)
   Genes: BN115_0349 or BN115_0603 or BN115_0736 or BN115_1070 or BN115_1696 or BN115_3771 or BN115_4159 or BN115_4265 or BN115_4290

6. (S)-hydroxydecanoyl-CoA:NAD+ oxidoreductase, EC 1.1.1.211, 1.1.1.35
   H(+) + NADH(2-) + 3-oxodecanoyl-CoA <-> (S)-3-hydroxydecanoyl-CoA + NAD(+)  (intracellular)
   Genes: BN115_1694 or BN115_1696 or BN115_2370

7. (S)-Hydroxydecanoyl-CoA hydro-lyase, EC 4.2.1.17, 4.2.1.74
   H2O + trans-dec-2-enoyl-CoA <-> (S)-3-hydroxydecanoyl-CoA  (intracellular)
   Genes: BN115_0349 or BN115_0603 or BN115_0736 or BN115_1070 or BN115_1696 or BN115_3771 or BN115_4159 or BN115_4265 or BN115_4290

8. (S)-3-hydroxydodecanoyl-CoA:NAD+ oxidoreductase, EC 1.1.1.211, 1.1.1.35
   H(+) + NADH(2-) + 3-oxolauroyl-CoA <-> (S)-3-hydroxylauroyl-CoA + NAD(+)  (intracellular)
   Genes: BN115_1694 or BN115_1696 or BN115_2370

9. (S)-3-Hydroxydodecanoyl-CoA hydro-lyase, EC 4.2.1.17, 4.2.1.74
   H2O + trans-dodec-2-enoyl-CoA(4-) <-> (S)-3-hydroxylauroyl-CoA  (intracellular)
   Genes: BN115_0349 or BN115_0603 or BN115_0736 or BN115_1070 or BN115_1696 or BN115_3771 or BN115_4159 or BN115_4265 or BN115_4290

10. (S)-3-Hydroxytetradecanoyl-CoA:NAD+ oxidoreductase, EC 1.1.1.211, 1.1.1.35
   H(+) + NADH(2-) + 3-oxotetradecanoyl-CoA <-> (S)-3-hydroxytetradecanoyl-CoA + NAD(+)  (intracellular)
   Genes: BN115_1694 or BN115_1696 or BN115_2370

11. (S)-3-Hydroxytetradecanoyl-CoA hydro-lyase, EC 4.2.1.17, 4.2.1.74
   H2O + trans-tetradec-2-enoyl-CoA <-> (S)-3-hydroxytetradecanoyl-CoA  (intracellular)
   Genes: BN115_0349 or BN115_0603 or BN115_0736 or BN115_1070 or BN115_1696 or BN115_3771 or BN115_4159 or BN115_4265 or BN115_4290

12. (S)-3-Hydroxyhexadecanoyl-CoA:NAD+ oxidoreductase, EC 1.1.1.211, 1.1.1.35
   H(+) + NADH(2-) + 3-oxopalmitoyl-CoA(4-) <-> NAD(+) + (S)-3-hydroxypalmitoyl-CoA  (intracellular)
   Genes: BN115_1694 or BN115_1696 or BN115_2370

13. (S)-3-Hydroxyhexadecanoyl-CoA hydro-lyase, EC 4.2.1.17, 4.2.1.74
   H2O + (E)-hexadec-2-enoyl-CoA <-> (S)-3-hydroxypalmitoyl-CoA  (intracellular)
   Genes: BN115_0349 or BN115_0603 or BN115_0736 or BN115_1070 or BN115_1696 or BN115_3771 or BN115_4159 or BN115_4265 or BN115_4290

14. hexadecanoyl-CoA:NADP+ trans-2-oxidoreductase, EC 1.3.1.38, 1.3.1.8
   H(+) + (E)-hexadec-2-enoyl-CoA + NADPH <-> NADP(+) + palmitoyl-CoA  (intracellular)
   Genes: BN115_1698 or BN115_3785

15. trans-Tetradec-2-enoyl-CoA reductase, EC 1.3.1.38, 1.3.1.8
   H(+) + NADPH + trans-tetradec-2-enoyl-CoA <-> myristoyl-CoA(4-) + NADP(+)  (intracellular)
   Genes: BN115_1698 or BN115_3785

16. trans-Dodec-2-enoyl-CoA reductase, EC 1.3.1.38, 1.3.1.8
   H(+) + NADPH + trans-dodec-2-enoyl-CoA(4-) <-> lauroyl-CoA(4-) + NADP(+)  (intracellular)
   Genes: BN115_1698 or BN115_3785

17. trans-Dec-2-enoyl-CoA reductase, EC 1.3.1.38, 1.3.1.8
   H(+) + trans-dec-2-enoyl-CoA + NADPH <-> decanoyl-CoA + NADP(+)  (intracellular)
   Genes: BN115_1698 or BN115_3785

18. trans-Oct-2-enoyl-CoA reductase, EC 1.3.1.38, 1.3.1.8
   H(+) + NADPH + trans-oct-2-enoyl-CoA <-> octanoyl-CoA(4-) + NADP(+)  (intracellular)
   Genes: BN115_1698 or BN115_3785

19. trans-Hex-2-enoyl-CoA reductase, EC 1.3.1.38, 1.3.1.8
   H(+) + NADPH + trans-hex-2-enoyl-CoA <-> NADP(+) + hexanoyl-CoA  (intracellular)
   Genes: BN115_1698 or BN115_3785

20. Palmitoyl-CoA hydrolase, EC 3.1.2.2, 3.1.2.22
   H2O + palmitoyl-CoA <-> H(+) + palmitate + CoA  (intracellular)
   Genes: BN115_3861 or BN115_2142 or BN115_0218 or BN115_1691 or BN115_2806 or BN115_3857

Genes: BN115_0521, BN115_0587, BN115_0639, BN115_1697, BN115_1787, BN115_2011, BN115_2369, BN115_3270, BN115_3932, BN115_4604, BN115_1694, BN115_1696, BN115_2370, BN115_0349, BN115_0603, BN115_0736, BN115_1070, BN115_3771, BN115_4159, BN115_4265, BN115_4290, BN115_3861, BN115_2142, BN115_0218, BN115_1691, BN115_2806, BN115_3857, BN115_1698, BN115_3785

Subsystem: Fatty acid elongation